modelPP_Glucoseoxidase (edkerk/pcSecYeastSpecies): Reactions with no subsystem (part 63 of 129)
Organism: Komagataella phaffii GS115
18094 reactions and 849 genes.

11047. PAS_chr1-3_0138_Post_translation_PSTA_sec_RAC_complex
   PAS_chr1-3_0138_peptide => PAS_chr1-3_0138_translocate_1  (cytoplasm)

11048. PAS_chr1-3_0138_Post_translation_PSTA_sec_Ssa1_Ydj1_Snl1_complex
   H2O + ATP + PAS_chr1-3_0138_translocate_1 => H+ + Phosphate + ADP + PAS_chr1-3_0138_translocate_2  (cytoplasm)

11049. PAS_chr1-3_0138_Post_translation_PSTA_sec_SEC61SEC63C_complex
   PAS_chr1-3_0138_translocate_2 => PAS_chr1-3_0138_translocate_3  (cytoplasm)

11050. PAS_chr1-3_0153_Post_translation_PSTA_sec_RAC_complex
   PAS_chr1-3_0153_peptide => PAS_chr1-3_0153_translocate_1  (cytoplasm)

11051. PAS_chr1-3_0153_Post_translation_PSTA_sec_Ssa1_Ydj1_Snl1_complex
   H2O + ATP + PAS_chr1-3_0153_translocate_1 => H+ + Phosphate + ADP + PAS_chr1-3_0153_translocate_2  (cytoplasm)

11052. PAS_chr1-3_0153_Post_translation_PSTA_sec_SEC61SEC63C_complex
   PAS_chr1-3_0153_translocate_2 => PAS_chr1-3_0153_translocate_3  (cytoplasm)

11053. PAS_chr1-3_0156_Post_translation_PSTA_sec_RAC_complex
   PAS_chr1-3_0156_peptide => PAS_chr1-3_0156_translocate_1  (cytoplasm)

11054. PAS_chr1-3_0156_Post_translation_PSTA_sec_Ssa1_Ydj1_Snl1_complex
   H2O + ATP + PAS_chr1-3_0156_translocate_1 => H+ + Phosphate + ADP + PAS_chr1-3_0156_translocate_2  (cytoplasm)

11055. PAS_chr1-3_0156_Post_translation_PSTA_sec_SEC61SEC63C_complex
   PAS_chr1-3_0156_translocate_2 => PAS_chr1-3_0156_translocate_3  (cytoplasm)

11056. PAS_chr1-3_0156_OG_EROG_Pmt2p_Pmt5p_Pmt1p_Pmt6p_Pmt4p_complex ER O-glycosylation (PAS_chr1-3_0156_OG_EROG_sec_Pmt2p_Pmt5p_Pmt1p_Pmt6p_Pmt4p_complex)
   2 Dolichyl phosphate D-mannose + PAS_chr1-3_0156 => 2 Dolichyl phosphate + PAS_chr1-3_0156_OG_M1  (endoplasmic reticulum)

11057. PAS_chr1-3_0187 folding into c (PAS_chr1-3_0187_folding_c)
   PAS_chr1-3_0187_peptide => PAS_chr1-3_0187_folding  (cytoplasm)

11058. PAS_chr1-3_0187 Misfolding (PAS_chr1-3_0187_misfold_c)
   PAS_chr1-3_0187_folding => PAS_chr1-3_0187_misfolding  (cytoplasm)

11059. PAS_chr1-3_0187 Misfolding (PAS_chr1-3_0187_degradation_misfolding_c)
   PAS_chr1-3_0187_misfolding => PAS_chr1-3_0187_subunit  (cytoplasm)

11060. r_PAS_chr1-3_0187_subunit_degradation
   536 H2O + 536 ATP + PAS_chr1-3_0187_subunit => 536 H+ + 536 Phosphate + 6 L-Glutamine + 31 L-Glutamate + 536 ADP + 8 L-Methionine + 38 L-Serine + 34 L-Alanine + 17 L-Aspartate + 28 Glycine + 15 L-Asparagine + 20 L-Arginine + 6 L-Tryptophan + 21 L-Phenylalanine + 20 L-Lysine + 8 L-Tyrosine + 31 L-Threonine + 4 L-Cysteine + 50 L-Leucine + 10 L-Histidine + 23 L-Valine + 20 L-Proline + 24 L-Isoleucine  (cytoplasm)

11061. PAS_chr1-3_0191 folding into c (PAS_chr1-3_0191_folding_c)
   PAS_chr1-3_0191_peptide => PAS_chr1-3_0191_folding  (cytoplasm)

11062. PAS_chr1-3_0191 Misfolding (PAS_chr1-3_0191_misfold_c)
   PAS_chr1-3_0191_folding => PAS_chr1-3_0191_misfolding  (cytoplasm)

11063. PAS_chr1-3_0191 Misfolding (PAS_chr1-3_0191_degradation_misfolding_c)
   PAS_chr1-3_0191_misfolding => PAS_chr1-3_0191_subunit  (cytoplasm)

11064. r_PAS_chr1-3_0191_subunit_degradation
   666 H2O + 666 ATP + PAS_chr1-3_0191_subunit => 666 H+ + 666 Phosphate + 17 L-Glutamine + 41 L-Glutamate + 666 ADP + 11 L-Methionine + 21 L-Serine + 35 L-Alanine + 29 L-Aspartate + 38 Glycine + 22 L-Asparagine + 17 L-Arginine + 6 L-Tryptophan + 27 L-Phenylalanine + 36 L-Lysine + 11 L-Tyrosine + 34 L-Threonine + 4 L-Cysteine + 37 L-Leucine + 13 L-Histidine + 52 L-Valine + 24 L-Proline + 39 L-Isoleucine  (cytoplasm)

11065. PAS_chr1-3_0195 folding into c (PAS_chr1-3_0195_folding_c)
   PAS_chr1-3_0195_peptide => PAS_chr1-3_0195_folding  (cytoplasm)

11066. PAS_chr1-3_0195 Misfolding (PAS_chr1-3_0195_misfold_c)
   PAS_chr1-3_0195_folding => PAS_chr1-3_0195_misfolding  (cytoplasm)

11067. PAS_chr1-3_0195 Misfolding (PAS_chr1-3_0195_degradation_misfolding_c)
   PAS_chr1-3_0195_misfolding => PAS_chr1-3_0195_subunit  (cytoplasm)

11068. r_PAS_chr1-3_0195_subunit_degradation
   435 H2O + 435 ATP + PAS_chr1-3_0195_subunit => 435 H+ + 435 Phosphate + 11 L-Glutamine + 26 L-Glutamate + 435 ADP + 7 L-Methionine + 25 L-Serine + 19 L-Alanine + 23 L-Aspartate + 10 Glycine + 29 L-Asparagine + 12 L-Arginine + 2 L-Tryptophan + 13 L-Phenylalanine + 23 L-Lysine + 5 L-Tyrosine + 18 L-Threonine + L-Cysteine + 36 L-Leucine + 6 L-Histidine + 24 L-Valine + 16 L-Proline + 30 L-Isoleucine  (cytoplasm)

11069. PAS_chr1-3_0211 folding into c (PAS_chr1-3_0211_folding_c)
   PAS_chr1-3_0211_peptide => PAS_chr1-3_0211_folding  (cytoplasm)

11070. PAS_chr1-3_0211 Misfolding (PAS_chr1-3_0211_misfold_c)
   PAS_chr1-3_0211_folding => PAS_chr1-3_0211_misfolding  (cytoplasm)

11071. PAS_chr1-3_0211 Misfolding (PAS_chr1-3_0211_degradation_misfolding_c)
   PAS_chr1-3_0211_misfolding => PAS_chr1-3_0211_subunit  (cytoplasm)

11072. r_PAS_chr1-3_0211_subunit_degradation
   487 H2O + 487 ATP + PAS_chr1-3_0211_subunit => 487 H+ + 487 Phosphate + 9 L-Glutamine + 26 L-Glutamate + 487 ADP + 18 L-Methionine + 28 L-Serine + 28 L-Alanine + 30 L-Aspartate + 31 Glycine + 16 L-Asparagine + 16 L-Arginine + 6 L-Tryptophan + 14 L-Phenylalanine + 26 L-Lysine + 8 L-Tyrosine + 13 L-Threonine + 5 L-Cysteine + 31 L-Leucine + 6 L-Histidine + 25 L-Valine + 13 L-Proline + 27 L-Isoleucine  (cytoplasm)

11073. PAS_chr1-3_0212 signal peptide recognition (PAS_chr1-3_0212_co_translation_TC_sec_SRPC_complex)
   PAS_chr1-3_0212_peptide => PAS_chr1-3_0212_translocate_1  (cytoplasm)

11074. PAS_chr1-3_0212 signal peptide recognition (PAS_chr1-3_0212_co_translation_TC_sec_SRC_complex)
   PAS_chr1-3_0212_translocate_1 => PAS_chr1-3_0212_translocate_2  (cytoplasm)

11075. Biding of PAS_chr1-3_0212-SRPC-SRC to the translocator SEC61C SRCPC and SRC dissociation (PAS_chr1-3_0212_co_translation_TC_sec_SEC61C_complex)
   2 H2O + 2 GTP + PAS_chr1-3_0212_translocate_2 => H+ + 2 Phosphate + 2 GDP + PAS_chr1-3_0212_translocate_3  (cytoplasm)

11076. Biding of PAS_chr1-3_0212-SRPC-SRC to the translocator SEC61C alternative SRCPC and SRC dissociation (PAS_chr1-3_0212_co_translation_TC_sec_SSH1C_complex)
   2 H2O + 2 GTP + PAS_chr1-3_0212_translocate_2 => H+ + 2 Phosphate + 2 GDP + PAS_chr1-3_0212_translocate_3  (cytoplasm)

11077. PAS_chr1-3_0212_OG_EROG_Pmt2p_Pmt5p_Pmt1p_Pmt6p_Pmt4p_complex ER O-glycosylation (PAS_chr1-3_0212_OG_EROG_sec_Pmt2p_Pmt5p_Pmt1p_Pmt6p_Pmt4p_complex)
   Dolichyl phosphate D-mannose + PAS_chr1-3_0212 => Dolichyl phosphate + PAS_chr1-3_0212_OG_M1  (endoplasmic reticulum)

11078. PAS chr1-3 0212 OG M1 ERAD misfold sec Kar2p complex (PAS_chr1-3_0212_misfold_ERAD_sec_Kar2p_complex)
   12 ATP + 12 H2O + PAS_chr1-3_0212_OG_M1 => 12 ADP + 12 Phosphate + 12 H+ + PAS_chr1-3_0212_OG_M1_misf  (endoplasmic reticulum)

11079. PAS chr1-3 0212 OG M1 ERAD2B (PAS_chr1-3_0212_ERAD2B)
   PAS_chr1-3_0212_OG_M1_misf => PAS_chr1-3_0212_OG_M1_misf_G1  (endoplasmic reticulum)

11080. PAS_chr1-3_0212_OG_M1_ER no real function3 (PAS_chr1-3_0212_ERAD3B)
   PAS_chr1-3_0212_OG_M1_misf_G1 => PAS_chr1-3_0212_OG_M1_misf_G2  (endoplasmic reticulum)

11081. PAS_chr1-3_0212_OG_M1_ER no real function4 (PAS_chr1-3_0212_ERAD4B)
   PAS_chr1-3_0212_OG_M1_misf_G2 => PAS_chr1-3_0212_OG_M1_misf_G3  (endoplasmic reticulum)

11082. PAS chr1-3 0212 OG M1 GPImisfoldII (PAS_chr1-3_0212_ERAD5B)
   PAS_chr1-3_0212_OG_M1_misf_G3 => PAS_chr1-3_0212_OG_M1_misf_G4  (endoplasmic reticulum)

11083. PAS chr1-3 0212 OG M1 sec Ubc6p Ubc7p Hrd1p Hrd3p Der1p complex (PAS_chr1-3_0212_ERADM_sec_Ubc6p_Ubc7p_Hrd1p_Hrd3p_Der1p_complex)
   PAS_chr1-3_0212_OG_M1_misf_G4 => PAS_chr1-3_0212_OG_M1_misf_G5  (endoplasmic reticulum)

11084. PAS chr1-3 0212 OG M1 ERADM2 sec Ubc6p Ubc7p Doa10p complex (PAS_chr1-3_0212_ERADM2_sec_Ubc6p_Ubc7p_Doa10p_complex)
   PAS_chr1-3_0212_OG_M1_misf_G4 => PAS_chr1-3_0212_OG_M1_misf_G5  (endoplasmic reticulum)

11085. PAS chr1-3 0212 OG M1 cycle accumulation (PAS_chr1-3_0212_cycle_accumulation)
   PAS_chr1-3_0212_OG_M1_misf => PAS_chr1-3_0212_OG_M1_misf2  (endoplasmic reticulum)

11086. PAS chr1-3 0212 OG M1 cycle accumulation sec acc kar2p complex (PAS_chr1-3_0212_cycle_accumulation_sec_acc_Kar2p_complex)
   120 ATP + 120 H2O + PAS_chr1-3_0212_OG_M1_misf2 => 120 ADP + 120 Phosphate + 120 H+ + PAS_chr1-3_0212_OG_M1_misfolding_acc  (endoplasmic reticulum)

11087. PAS_chr1-3_0212_OG_M1_COPII_TransM_ERGL1B_sec_Sec12p_Sar1p_Sec23p_Sec24p_Bet1p_Bos1p_complex Pre budding complex forming for soluble proteins (PAS_chr1-3_0212_COPII_TransM_ERGL1B_sec_Sec12p_Sar1p_Sec23p_Sec24p_Bet1p_Bos1p_complex)
   H2O + GTP + PAS_chr1-3_0212_OG_M1 => Phosphate + H+ + GDP + PAS_chr1-3_0212_OG_M1_COP_coated  (endoplasmic reticulum)

11088. PAS_chr1-3_0212_OG_M1_COPII_TransM_ERGL1B_sec_Sec12p_Sar1p_Shl23p_Lst1p_Bet1p_Bos1p_complex Pre budding complex forming for soluble proteins (PAS_chr1-3_0212_COPII_TransM_ERGL1B_sec_Sec12p_Sar1p_Shl23p_Lst1p_Bet1p_Bos1p_complex)
   H2O + GTP + PAS_chr1-3_0212_OG_M1 => Phosphate + H+ + GDP + PAS_chr1-3_0212_OG_M1_COP_coated  (endoplasmic reticulum)

11089. PAS_chr1-3_0218_Post_translation_PSTA_sec_RAC_complex
   PAS_chr1-3_0218_peptide => PAS_chr1-3_0218_translocate_1  (cytoplasm)

11090. PAS_chr1-3_0218_Post_translation_PSTA_sec_Ssa1_Ydj1_Snl1_complex
   H2O + ATP + PAS_chr1-3_0218_translocate_1 => H+ + Phosphate + ADP + PAS_chr1-3_0218_translocate_2  (cytoplasm)

11091. PAS_chr1-3_0218_Post_translation_PSTA_sec_SEC61SEC63C_complex
   PAS_chr1-3_0218_translocate_2 => PAS_chr1-3_0218_translocate_3  (cytoplasm)

11092. PAS_chr1-3_0225_Post_translation_PSTA_sec_RAC_complex
   PAS_chr1-3_0225_peptide => PAS_chr1-3_0225_translocate_1  (cytoplasm)

11093. PAS_chr1-3_0225_Post_translation_PSTA_sec_Ssa1_Ydj1_Snl1_complex
   H2O + ATP + PAS_chr1-3_0225_translocate_1 => H+ + Phosphate + ADP + PAS_chr1-3_0225_translocate_2  (cytoplasm)

11094. PAS_chr1-3_0225_Post_translation_PSTA_sec_SEC61SEC63C_complex
   PAS_chr1-3_0225_translocate_2 => PAS_chr1-3_0225_translocate_3  (cytoplasm)

11095. PAS_chr1-3_0225_OG_EROG_Pmt2p_Pmt5p_Pmt1p_Pmt6p_Pmt4p_complex ER O-glycosylation (PAS_chr1-3_0225_OG_EROG_sec_Pmt2p_Pmt5p_Pmt1p_Pmt6p_Pmt4p_complex)
   Dolichyl phosphate D-mannose + PAS_chr1-3_0225 => Dolichyl phosphate + PAS_chr1-3_0225_OG_M1  (endoplasmic reticulum)

11096. PAS_chr1-3_0226 signal peptide recognition (PAS_chr1-3_0226_co_translation_TC_sec_SRPC_complex)
   PAS_chr1-3_0226_peptide => PAS_chr1-3_0226_translocate_1  (cytoplasm)

11097. PAS_chr1-3_0226 signal peptide recognition (PAS_chr1-3_0226_co_translation_TC_sec_SRC_complex)
   PAS_chr1-3_0226_translocate_1 => PAS_chr1-3_0226_translocate_2  (cytoplasm)

11098. Biding of PAS_chr1-3_0226-SRPC-SRC to the translocator SEC61C SRCPC and SRC dissociation (PAS_chr1-3_0226_co_translation_TC_sec_SEC61C_complex)
   2 H2O + 2 GTP + PAS_chr1-3_0226_translocate_2 => H+ + 2 Phosphate + 2 GDP + PAS_chr1-3_0226_translocate_3  (cytoplasm)

11099. Biding of PAS_chr1-3_0226-SRPC-SRC to the translocator SEC61C alternative SRCPC and SRC dissociation (PAS_chr1-3_0226_co_translation_TC_sec_SSH1C_complex)
   2 H2O + 2 GTP + PAS_chr1-3_0226_translocate_2 => H+ + 2 Phosphate + 2 GDP + PAS_chr1-3_0226_translocate_3  (cytoplasm)

11100. PAS_chr1-3_0235_Post_translation_PSTA_sec_RAC_complex
   PAS_chr1-3_0235_peptide => PAS_chr1-3_0235_translocate_1  (cytoplasm)

11101. PAS_chr1-3_0235_Post_translation_PSTA_sec_Ssa1_Ydj1_Snl1_complex
   H2O + ATP + PAS_chr1-3_0235_translocate_1 => H+ + Phosphate + ADP + PAS_chr1-3_0235_translocate_2  (cytoplasm)

11102. PAS_chr1-3_0235_Post_translation_PSTA_sec_SEC61SEC63C_complex
   PAS_chr1-3_0235_translocate_2 => PAS_chr1-3_0235_translocate_3  (cytoplasm)

11103. PAS_chr1-3_0239 folding into c (PAS_chr1-3_0239_folding_c)
   PAS_chr1-3_0239_peptide => PAS_chr1-3_0239_folding  (cytoplasm)

11104. PAS_chr1-3_0239 Misfolding (PAS_chr1-3_0239_misfold_c)
   PAS_chr1-3_0239_folding => PAS_chr1-3_0239_misfolding  (cytoplasm)

11105. PAS_chr1-3_0239 Misfolding (PAS_chr1-3_0239_degradation_misfolding_c)
   PAS_chr1-3_0239_misfolding => PAS_chr1-3_0239_subunit  (cytoplasm)

11106. r_PAS_chr1-3_0239_subunit_degradation
   711 H2O + 711 ATP + PAS_chr1-3_0239_subunit => 711 H+ + 711 Phosphate + 14 L-Glutamine + 46 L-Glutamate + 711 ADP + 15 L-Methionine + 32 L-Serine + 22 L-Alanine + 29 L-Aspartate + 39 Glycine + 22 L-Asparagine + 30 L-Arginine + 6 L-Tryptophan + 17 L-Phenylalanine + 44 L-Lysine + 27 L-Tyrosine + 32 L-Threonine + 11 L-Cysteine + 44 L-Leucine + 20 L-Histidine + 35 L-Valine + 24 L-Proline + 39 L-Isoleucine  (cytoplasm)

11107. PAS_chr1-3_0240 folding into c (PAS_chr1-3_0240_folding_c)
   PAS_chr1-3_0240_peptide => PAS_chr1-3_0240_folding  (cytoplasm)

11108. PAS_chr1-3_0240 Misfolding (PAS_chr1-3_0240_misfold_c)
   PAS_chr1-3_0240_folding => PAS_chr1-3_0240_misfolding  (cytoplasm)

11109. PAS_chr1-3_0240 Misfolding (PAS_chr1-3_0240_degradation_misfolding_c)
   PAS_chr1-3_0240_misfolding => PAS_chr1-3_0240_subunit  (cytoplasm)

11110. r_PAS_chr1-3_0240_subunit_degradation
   343 H2O + 343 ATP + PAS_chr1-3_0240_subunit => 343 H+ + 343 Phosphate + 14 L-Glutamine + 15 L-Glutamate + 343 ADP + 7 L-Methionine + 20 L-Serine + 7 L-Alanine + 21 L-Aspartate + 9 Glycine + 17 L-Asparagine + 11 L-Arginine + 3 L-Tryptophan + 8 L-Phenylalanine + 19 L-Lysine + 19 L-Tyrosine + 11 L-Threonine + 5 L-Cysteine + 34 L-Leucine + 7 L-Histidine + 9 L-Valine + 10 L-Proline + 19 L-Isoleucine  (cytoplasm)

11111. PAS_chr1-3_0248_Post_translation_PSTA_sec_RAC_complex
   PAS_chr1-3_0248_peptide => PAS_chr1-3_0248_translocate_1  (cytoplasm)

11112. PAS_chr1-3_0248_Post_translation_PSTA_sec_Ssa1_Ydj1_Snl1_complex
   H2O + ATP + PAS_chr1-3_0248_translocate_1 => H+ + Phosphate + ADP + PAS_chr1-3_0248_translocate_2  (cytoplasm)

11113. PAS_chr1-3_0248_Post_translation_PSTA_sec_SEC61SEC63C_complex
   PAS_chr1-3_0248_translocate_2 => PAS_chr1-3_0248_translocate_3  (cytoplasm)

11114. PAS_chr1-3_0251_Post_translation_PSTA_sec_RAC_complex
   PAS_chr1-3_0251_peptide => PAS_chr1-3_0251_translocate_1  (cytoplasm)

11115. PAS_chr1-3_0251_Post_translation_PSTA_sec_Ssa1_Ydj1_Snl1_complex
   H2O + ATP + PAS_chr1-3_0251_translocate_1 => H+ + Phosphate + ADP + PAS_chr1-3_0251_translocate_2  (cytoplasm)

11116. PAS_chr1-3_0251_Post_translation_PSTA_sec_SEC61SEC63C_complex
   PAS_chr1-3_0251_translocate_2 => PAS_chr1-3_0251_translocate_3  (cytoplasm)

11117. PAS_chr1-3_0273_Post_translation_PSTA_sec_RAC_complex
   PAS_chr1-3_0273_peptide => PAS_chr1-3_0273_translocate_1  (cytoplasm)

11118. PAS_chr1-3_0273_Post_translation_PSTA_sec_Ssa1_Ydj1_Snl1_complex
   H2O + ATP + PAS_chr1-3_0273_translocate_1 => H+ + Phosphate + ADP + PAS_chr1-3_0273_translocate_2  (cytoplasm)

11119. PAS_chr1-3_0273_Post_translation_PSTA_sec_SEC61SEC63C_complex
   PAS_chr1-3_0273_translocate_2 => PAS_chr1-3_0273_translocate_3  (cytoplasm)

11120. PAS_chr1-4_0003 folding into c (PAS_chr1-4_0003_folding_c)
   PAS_chr1-4_0003_peptide => PAS_chr1-4_0003_folding  (cytoplasm)

11121. PAS_chr1-4_0003 Misfolding (PAS_chr1-4_0003_misfold_c)
   PAS_chr1-4_0003_folding => PAS_chr1-4_0003_misfolding  (cytoplasm)

11122. PAS_chr1-4_0003 Misfolding (PAS_chr1-4_0003_degradation_misfolding_c)
   PAS_chr1-4_0003_misfolding => PAS_chr1-4_0003_subunit  (cytoplasm)

11123. r_PAS_chr1-4_0003_subunit_degradation
   496 H2O + 496 ATP + PAS_chr1-4_0003_subunit => 496 H+ + 496 Phosphate + 15 L-Glutamine + 21 L-Glutamate + 496 ADP + 11 L-Methionine + 41 L-Serine + 27 L-Alanine + 22 L-Aspartate + 21 Glycine + 22 L-Asparagine + 13 L-Arginine + 5 L-Tryptophan + 13 L-Phenylalanine + 21 L-Lysine + 11 L-Tyrosine + 26 L-Threonine + 5 L-Cysteine + 38 L-Leucine + 5 L-Histidine + 29 L-Valine + 17 L-Proline + 20 L-Isoleucine  (cytoplasm)

11124. PAS_chr1-4_0009 folding into c (PAS_chr1-4_0009_folding_c)
   PAS_chr1-4_0009_peptide => PAS_chr1-4_0009_folding  (cytoplasm)

11125. PAS_chr1-4_0009 Misfolding (PAS_chr1-4_0009_misfold_c)
   PAS_chr1-4_0009_folding => PAS_chr1-4_0009_misfolding  (cytoplasm)

11126. PAS_chr1-4_0009 Misfolding (PAS_chr1-4_0009_degradation_misfolding_c)
   PAS_chr1-4_0009_misfolding => PAS_chr1-4_0009_subunit  (cytoplasm)

11127. r_PAS_chr1-4_0009_subunit_degradation
   540 H2O + 540 ATP + PAS_chr1-4_0009_subunit => 540 H+ + 540 Phosphate + 16 L-Glutamine + 27 L-Glutamate + 540 ADP + 5 L-Methionine + 26 L-Serine + 30 L-Alanine + 17 L-Aspartate + 26 Glycine + 20 L-Asparagine + 21 L-Arginine + 4 L-Tryptophan + 21 L-Phenylalanine + 24 L-Lysine + 9 L-Tyrosine + 31 L-Threonine + 7 L-Cysteine + 45 L-Leucine + 5 L-Histidine + 35 L-Valine + 17 L-Proline + 31 L-Isoleucine  (cytoplasm)

11128. PAS_chr1-4_0015 folding into c (PAS_chr1-4_0015_folding_c)
   PAS_chr1-4_0015_peptide => PAS_chr1-4_0015_folding  (cytoplasm)

11129. PAS_chr1-4_0015 Misfolding (PAS_chr1-4_0015_misfold_c)
   PAS_chr1-4_0015_folding => PAS_chr1-4_0015_misfolding  (cytoplasm)

11130. PAS_chr1-4_0015 Misfolding (PAS_chr1-4_0015_degradation_misfolding_c)
   PAS_chr1-4_0015_misfolding => PAS_chr1-4_0015_subunit  (cytoplasm)

11131. r_PAS_chr1-4_0015_subunit_degradation
   1349 H2O + 1349 ATP + PAS_chr1-4_0015_subunit => 1349 H+ + 1349 Phosphate + 44 L-Glutamine + 82 L-Glutamate + 1349 ADP + 25 L-Methionine + 91 L-Serine + 60 L-Alanine + 57 L-Aspartate + 64 Glycine + 46 L-Asparagine + 54 L-Arginine + 9 L-Tryptophan + 42 L-Phenylalanine + 67 L-Lysine + 17 L-Tyrosine + 51 L-Threonine + 13 L-Cysteine + 104 L-Leucine + 19 L-Histidine + 83 L-Valine + 39 L-Proline + 72 L-Isoleucine  (cytoplasm)

11132. PAS_chr1-4_0017_Post_translation_PSTA_sec_RAC_complex
   PAS_chr1-4_0017_peptide => PAS_chr1-4_0017_translocate_1  (cytoplasm)

11133. PAS_chr1-4_0017_Post_translation_PSTA_sec_Ssa1_Ydj1_Snl1_complex
   H2O + ATP + PAS_chr1-4_0017_translocate_1 => H+ + Phosphate + ADP + PAS_chr1-4_0017_translocate_2  (cytoplasm)

11134. PAS_chr1-4_0017_Post_translation_PSTA_sec_SEC61SEC63C_complex
   PAS_chr1-4_0017_translocate_2 => PAS_chr1-4_0017_translocate_3  (cytoplasm)

11135. PAS_chr1-4_0017_OG_EROG_Pmt2p_Pmt5p_Pmt1p_Pmt6p_Pmt4p_complex ER O-glycosylation (PAS_chr1-4_0017_OG_EROG_sec_Pmt2p_Pmt5p_Pmt1p_Pmt6p_Pmt4p_complex)
   2 Dolichyl phosphate D-mannose + PAS_chr1-4_0017 => 2 Dolichyl phosphate + PAS_chr1-4_0017_OG_M1  (endoplasmic reticulum)

11136. PAS_chr1-4_0042 folding into c (PAS_chr1-4_0042_folding_c)
   PAS_chr1-4_0042_peptide => PAS_chr1-4_0042_folding  (cytoplasm)

11137. PAS_chr1-4_0042 Misfolding (PAS_chr1-4_0042_misfold_c)
   PAS_chr1-4_0042_folding => PAS_chr1-4_0042_misfolding  (cytoplasm)

11138. PAS_chr1-4_0042 Misfolding (PAS_chr1-4_0042_degradation_misfolding_c)
   PAS_chr1-4_0042_misfolding => PAS_chr1-4_0042_subunit  (cytoplasm)

11139. r_PAS_chr1-4_0042_subunit_degradation
   387 H2O + 387 ATP + PAS_chr1-4_0042_subunit => 387 H+ + 387 Phosphate + 15 L-Glutamine + 21 L-Glutamate + 387 ADP + 3 L-Methionine + 18 L-Serine + 11 L-Alanine + 20 L-Aspartate + 18 Glycine + 19 L-Asparagine + 9 L-Arginine + 9 L-Tryptophan + 14 L-Phenylalanine + 19 L-Lysine + 8 L-Tyrosine + 18 L-Threonine + 2 L-Cysteine + 21 L-Leucine + 7 L-Histidine + 28 L-Valine + 16 L-Proline + 23 L-Isoleucine  (cytoplasm)

11140. PAS_chr1-4_0047 folding into c (PAS_chr1-4_0047_folding_c)
   PAS_chr1-4_0047_peptide => PAS_chr1-4_0047_folding  (cytoplasm)

11141. PAS_chr1-4_0047 Misfolding (PAS_chr1-4_0047_misfold_c)
   PAS_chr1-4_0047_folding => PAS_chr1-4_0047_misfolding  (cytoplasm)

11142. PAS_chr1-4_0047 Misfolding (PAS_chr1-4_0047_degradation_misfolding_c)
   PAS_chr1-4_0047_misfolding => PAS_chr1-4_0047_subunit  (cytoplasm)

11143. r_PAS_chr1-4_0047_subunit_degradation
   1223 H2O + 1223 ATP + PAS_chr1-4_0047_subunit => 1223 H+ + 1223 Phosphate + 36 L-Glutamine + 55 L-Glutamate + 1223 ADP + 20 L-Methionine + 91 L-Serine + 69 L-Alanine + 53 L-Aspartate + 72 Glycine + 43 L-Asparagine + 59 L-Arginine + 10 L-Tryptophan + 40 L-Phenylalanine + 44 L-Lysine + 22 L-Tyrosine + 48 L-Threonine + 16 L-Cysteine + 74 L-Leucine + 18 L-Histidine + 61 L-Valine + 35 L-Proline + 76 L-Isoleucine  (cytoplasm)

11144. PAS_chr1-4_0049 folding into c (PAS_chr1-4_0049_folding_c)
   PAS_chr1-4_0049_peptide => PAS_chr1-4_0049_folding  (cytoplasm)

11145. PAS_chr1-4_0049 Misfolding (PAS_chr1-4_0049_misfold_c)
   PAS_chr1-4_0049_folding => PAS_chr1-4_0049_misfolding  (cytoplasm)

11146. PAS_chr1-4_0049 Misfolding (PAS_chr1-4_0049_degradation_misfolding_c)
   PAS_chr1-4_0049_misfolding => PAS_chr1-4_0049_subunit  (cytoplasm)

11147. r_PAS_chr1-4_0049_subunit_degradation
   470 H2O + 470 ATP + PAS_chr1-4_0049_subunit => 470 H+ + 470 Phosphate + 9 L-Glutamine + 19 L-Glutamate + 470 ADP + 2 L-Methionine + 40 L-Serine + 30 L-Alanine + 22 L-Aspartate + 27 Glycine + 22 L-Asparagine + 9 L-Arginine + 2 L-Tryptophan + 21 L-Phenylalanine + 24 L-Lysine + 8 L-Tyrosine + 15 L-Threonine + 36 L-Leucine + 4 L-Histidine + 28 L-Valine + 18 L-Proline + 27 L-Isoleucine  (cytoplasm)

11148. PAS_chr1-4_0050_Post_translation_PSTA_sec_RAC_complex
   PAS_chr1-4_0050_peptide => PAS_chr1-4_0050_translocate_1  (cytoplasm)

11149. PAS_chr1-4_0050_Post_translation_PSTA_sec_Ssa1_Ydj1_Snl1_complex
   H2O + ATP + PAS_chr1-4_0050_translocate_1 => H+ + Phosphate + ADP + PAS_chr1-4_0050_translocate_2  (cytoplasm)

11150. PAS_chr1-4_0050_Post_translation_PSTA_sec_SEC61SEC63C_complex
   PAS_chr1-4_0050_translocate_2 => PAS_chr1-4_0050_translocate_3  (cytoplasm)

11151. PAS_chr1-4_0064_Post_translation_PSTB_sec_Sgt2_Get4_Get5_complex
   PAS_chr1-4_0064_peptide => PAS_chr1-4_0064_translocate_1  (cytoplasm)

11152. PAS_chr1-4_0064_Post_translation_PSTB_sec_Get3_complex
   H2O + ATP + PAS_chr1-4_0064_translocate_1 => H+ + Phosphate + ADP + PAS_chr1-4_0064_translocate_2  (cytoplasm)

11153. PAS_chr1-4_0074 folding into c (PAS_chr1-4_0074_folding_c)
   PAS_chr1-4_0074_peptide => PAS_chr1-4_0074_folding  (cytoplasm)

11154. PAS_chr1-4_0074 Misfolding (PAS_chr1-4_0074_misfold_c)
   PAS_chr1-4_0074_folding => PAS_chr1-4_0074_misfolding  (cytoplasm)

11155. PAS_chr1-4_0074 Misfolding (PAS_chr1-4_0074_degradation_misfolding_c)
   PAS_chr1-4_0074_misfolding => PAS_chr1-4_0074_subunit  (cytoplasm)

11156. r_PAS_chr1-4_0074_subunit_degradation
   980 H2O + 980 ATP + PAS_chr1-4_0074_subunit => 980 H+ + 980 Phosphate + 28 L-Glutamine + 50 L-Glutamate + 980 ADP + 10 L-Methionine + 66 L-Serine + 43 L-Alanine + 51 L-Aspartate + 39 Glycine + 52 L-Asparagine + 38 L-Arginine + 8 L-Tryptophan + 41 L-Phenylalanine + 45 L-Lysine + 25 L-Tyrosine + 54 L-Threonine + 12 L-Cysteine + 77 L-Leucine + 13 L-Histidine + 32 L-Valine + 29 L-Proline + 42 L-Isoleucine  (cytoplasm)

11157. PAS_chr1-4_0075 folding into c (PAS_chr1-4_0075_folding_c)
   PAS_chr1-4_0075_peptide => PAS_chr1-4_0075_folding  (cytoplasm)

11158. PAS_chr1-4_0075 Misfolding (PAS_chr1-4_0075_misfold_c)
   PAS_chr1-4_0075_folding => PAS_chr1-4_0075_misfolding  (cytoplasm)

11159. PAS_chr1-4_0075 Misfolding (PAS_chr1-4_0075_degradation_misfolding_c)
   PAS_chr1-4_0075_misfolding => PAS_chr1-4_0075_subunit  (cytoplasm)

11160. r_PAS_chr1-4_0075_subunit_degradation
   538 H2O + 538 ATP + PAS_chr1-4_0075_subunit => 538 H+ + 538 Phosphate + 12 L-Glutamine + 24 L-Glutamate + 538 ADP + 10 L-Methionine + 23 L-Serine + 22 L-Alanine + 26 L-Aspartate + 41 Glycine + 15 L-Asparagine + 15 L-Arginine + 9 L-Tryptophan + 23 L-Phenylalanine + 27 L-Lysine + 14 L-Tyrosine + 22 L-Threonine + 5 L-Cysteine + 38 L-Leucine + 10 L-Histidine + 29 L-Valine + 27 L-Proline + 23 L-Isoleucine  (cytoplasm)

11161. PAS_chr1-4_0080_Post_translation_PSTA_sec_RAC_complex
   PAS_chr1-4_0080_peptide => PAS_chr1-4_0080_translocate_1  (cytoplasm)

11162. PAS_chr1-4_0080_Post_translation_PSTA_sec_Ssa1_Ydj1_Snl1_complex
   H2O + ATP + PAS_chr1-4_0080_translocate_1 => H+ + Phosphate + ADP + PAS_chr1-4_0080_translocate_2  (cytoplasm)

11163. PAS_chr1-4_0080_Post_translation_PSTA_sec_SEC61SEC63C_complex
   PAS_chr1-4_0080_translocate_2 => PAS_chr1-4_0080_translocate_3  (cytoplasm)

11164. PAS_chr1-4_0082 folding into c (PAS_chr1-4_0082_folding_c)
   PAS_chr1-4_0082_peptide => PAS_chr1-4_0082_folding  (cytoplasm)

11165. PAS_chr1-4_0082 Misfolding (PAS_chr1-4_0082_misfold_c)
   PAS_chr1-4_0082_folding => PAS_chr1-4_0082_misfolding  (cytoplasm)

11166. PAS_chr1-4_0082 Misfolding (PAS_chr1-4_0082_degradation_misfolding_c)
   PAS_chr1-4_0082_misfolding => PAS_chr1-4_0082_subunit  (cytoplasm)

11167. r_PAS_chr1-4_0082_subunit_degradation
   647 H2O + 647 ATP + PAS_chr1-4_0082_subunit => 647 H+ + 647 Phosphate + 26 L-Glutamine + 31 L-Glutamate + 647 ADP + 4 L-Methionine + 43 L-Serine + 26 L-Alanine + 44 L-Aspartate + 39 Glycine + 21 L-Asparagine + 26 L-Arginine + 16 L-Tryptophan + 24 L-Phenylalanine + 39 L-Lysine + 20 L-Tyrosine + 13 L-Threonine + 6 L-Cysteine + 32 L-Leucine + 12 L-Histidine + 36 L-Valine + 10 L-Proline + 31 L-Isoleucine  (cytoplasm)

11168. PAS_chr1-4_0083 folding into c (PAS_chr1-4_0083_folding_c)
   PAS_chr1-4_0083_peptide => PAS_chr1-4_0083_folding  (cytoplasm)

11169. PAS_chr1-4_0083 Misfolding (PAS_chr1-4_0083_misfold_c)
   PAS_chr1-4_0083_folding => PAS_chr1-4_0083_misfolding  (cytoplasm)

11170. PAS_chr1-4_0083 Misfolding (PAS_chr1-4_0083_degradation_misfolding_c)
   PAS_chr1-4_0083_misfolding => PAS_chr1-4_0083_subunit  (cytoplasm)

11171. r_PAS_chr1-4_0083_subunit_degradation
   600 H2O + 600 ATP + PAS_chr1-4_0083_subunit => 600 H+ + 600 Phosphate + 19 L-Glutamine + 30 L-Glutamate + 600 ADP + 14 L-Methionine + 35 L-Serine + 28 L-Alanine + 29 L-Aspartate + 32 Glycine + 23 L-Asparagine + 23 L-Arginine + 8 L-Tryptophan + 12 L-Phenylalanine + 28 L-Lysine + 19 L-Tyrosine + 19 L-Threonine + 6 L-Cysteine + 51 L-Leucine + 11 L-Histidine + 26 L-Valine + 20 L-Proline + 30 L-Isoleucine  (cytoplasm)

11172. PAS_chr1-4_0090_Post_translation_PSTA_sec_RAC_complex
   PAS_chr1-4_0090_peptide => PAS_chr1-4_0090_translocate_1  (cytoplasm)

11173. PAS_chr1-4_0090_Post_translation_PSTA_sec_Ssa1_Ydj1_Snl1_complex
   H2O + ATP + PAS_chr1-4_0090_translocate_1 => H+ + Phosphate + ADP + PAS_chr1-4_0090_translocate_2  (cytoplasm)

11174. PAS_chr1-4_0090_Post_translation_PSTA_sec_SEC61SEC63C_complex
   PAS_chr1-4_0090_translocate_2 => PAS_chr1-4_0090_translocate_3  (cytoplasm)

11175. PAS_chr1-4_0090_OG_EROG_Pmt2p_Pmt5p_Pmt1p_Pmt6p_Pmt4p_complex ER O-glycosylation (PAS_chr1-4_0090_OG_EROG_sec_Pmt2p_Pmt5p_Pmt1p_Pmt6p_Pmt4p_complex)
   2 Dolichyl phosphate D-mannose + PAS_chr1-4_0090 => 2 Dolichyl phosphate + PAS_chr1-4_0090_OG_M1  (endoplasmic reticulum)

11176. PAS_chr1-4_0093_Post_translation_PSTA_sec_RAC_complex
   PAS_chr1-4_0093_peptide => PAS_chr1-4_0093_translocate_1  (cytoplasm)

11177. PAS_chr1-4_0093_Post_translation_PSTA_sec_Ssa1_Ydj1_Snl1_complex
   H2O + ATP + PAS_chr1-4_0093_translocate_1 => H+ + Phosphate + ADP + PAS_chr1-4_0093_translocate_2  (cytoplasm)

11178. PAS_chr1-4_0093_Post_translation_PSTA_sec_SEC61SEC63C_complex
   PAS_chr1-4_0093_translocate_2 => PAS_chr1-4_0093_translocate_3  (cytoplasm)

11179. PAS_chr1-4_0095 folding into c (PAS_chr1-4_0095_folding_c)
   PAS_chr1-4_0095_peptide => PAS_chr1-4_0095_folding  (cytoplasm)

11180. PAS_chr1-4_0095 Misfolding (PAS_chr1-4_0095_misfold_c)
   PAS_chr1-4_0095_folding => PAS_chr1-4_0095_misfolding  (cytoplasm)

11181. PAS_chr1-4_0095 Misfolding (PAS_chr1-4_0095_degradation_misfolding_c)
   PAS_chr1-4_0095_misfolding => PAS_chr1-4_0095_subunit  (cytoplasm)

11182. r_PAS_chr1-4_0095_subunit_degradation
   721 H2O + 721 ATP + PAS_chr1-4_0095_subunit => 721 H+ + 721 Phosphate + 20 L-Glutamine + 56 L-Glutamate + 721 ADP + 11 L-Methionine + 32 L-Serine + 39 L-Alanine + 31 L-Aspartate + 31 Glycine + 16 L-Asparagine + 34 L-Arginine + L-Tryptophan + 31 L-Phenylalanine + 47 L-Lysine + 16 L-Tyrosine + 35 L-Threonine + 2 L-Cysteine + 56 L-Leucine + 9 L-Histidine + 35 L-Valine + 24 L-Proline + 30 L-Isoleucine  (cytoplasm)

11183. PAS_chr1-4_0110 folding into c (PAS_chr1-4_0110_folding_c)
   PAS_chr1-4_0110_peptide => PAS_chr1-4_0110_folding  (cytoplasm)

11184. PAS_chr1-4_0110 Misfolding (PAS_chr1-4_0110_misfold_c)
   PAS_chr1-4_0110_folding => PAS_chr1-4_0110_misfolding  (cytoplasm)

11185. PAS_chr1-4_0110 Misfolding (PAS_chr1-4_0110_degradation_misfolding_c)
   PAS_chr1-4_0110_misfolding => PAS_chr1-4_0110_subunit  (cytoplasm)

11186. r_PAS_chr1-4_0110_subunit_degradation
   120 H2O + 120 ATP + PAS_chr1-4_0110_subunit => 120 H+ + 120 Phosphate + 4 L-Glutamine + 4 L-Glutamate + 120 ADP + 4 L-Methionine + 3 L-Serine + 4 L-Alanine + 7 L-Aspartate + 2 Glycine + 3 L-Asparagine + 5 L-Arginine + 2 L-Tryptophan + 3 L-Phenylalanine + 9 L-Lysine + 3 L-Tyrosine + 10 L-Threonine + L-Cysteine + 12 L-Leucine + 5 L-Histidine + 2 L-Valine + 4 L-Proline + 7 L-Isoleucine  (cytoplasm)

11187. PAS_chr1-4_0139 folding into c (PAS_chr1-4_0139_folding_c)
   PAS_chr1-4_0139_peptide => PAS_chr1-4_0139_folding  (cytoplasm)

11188. PAS_chr1-4_0139 Misfolding (PAS_chr1-4_0139_misfold_c)
   PAS_chr1-4_0139_folding => PAS_chr1-4_0139_misfolding  (cytoplasm)

11189. PAS_chr1-4_0139 Misfolding (PAS_chr1-4_0139_degradation_misfolding_c)
   PAS_chr1-4_0139_misfolding => PAS_chr1-4_0139_subunit  (cytoplasm)

11190. r_PAS_chr1-4_0139_subunit_degradation
   522 H2O + 522 ATP + PAS_chr1-4_0139_subunit => 522 H+ + 522 Phosphate + 10 L-Glutamine + 25 L-Glutamate + 522 ADP + 5 L-Methionine + 32 L-Serine + 24 L-Alanine + 30 L-Aspartate + 32 Glycine + 15 L-Asparagine + 18 L-Arginine + 5 L-Tryptophan + 20 L-Phenylalanine + 23 L-Lysine + 10 L-Tyrosine + 21 L-Threonine + 3 L-Cysteine + 38 L-Leucine + 11 L-Histidine + 28 L-Valine + 22 L-Proline + 31 L-Isoleucine  (cytoplasm)

11191. PAS_chr1-4_0141 folding into c (PAS_chr1-4_0141_folding_c)
   PAS_chr1-4_0141_peptide => PAS_chr1-4_0141_folding  (cytoplasm)

11192. PAS_chr1-4_0141 Misfolding (PAS_chr1-4_0141_misfold_c)
   PAS_chr1-4_0141_folding => PAS_chr1-4_0141_misfolding  (cytoplasm)

11193. PAS_chr1-4_0141 Misfolding (PAS_chr1-4_0141_degradation_misfolding_c)
   PAS_chr1-4_0141_misfolding => PAS_chr1-4_0141_subunit  (cytoplasm)

11194. r_PAS_chr1-4_0141_subunit_degradation
   724 H2O + 724 ATP + PAS_chr1-4_0141_subunit => 724 H+ + 724 Phosphate + 22 L-Glutamine + 21 L-Glutamate + 724 ADP + 12 L-Methionine + 45 L-Serine + 38 L-Alanine + 36 L-Aspartate + 36 Glycine + 23 L-Asparagine + 14 L-Arginine + 9 L-Tryptophan + 26 L-Phenylalanine + 39 L-Lysine + 17 L-Tyrosine + 38 L-Threonine + 10 L-Cysteine + 68 L-Leucine + 12 L-Histidine + 36 L-Valine + 23 L-Proline + 33 L-Isoleucine  (cytoplasm)

11195. PAS_chr1-4_0144 folding into c (PAS_chr1-4_0144_folding_c)
   PAS_chr1-4_0144_peptide => PAS_chr1-4_0144_folding  (cytoplasm)

11196. PAS_chr1-4_0144 Misfolding (PAS_chr1-4_0144_misfold_c)
   PAS_chr1-4_0144_folding => PAS_chr1-4_0144_misfolding  (cytoplasm)

11197. PAS_chr1-4_0144 Misfolding (PAS_chr1-4_0144_degradation_misfolding_c)
   PAS_chr1-4_0144_misfolding => PAS_chr1-4_0144_subunit  (cytoplasm)

11198. r_PAS_chr1-4_0144_subunit_degradation
   412 H2O + 412 ATP + PAS_chr1-4_0144_subunit => 412 H+ + 412 Phosphate + 12 L-Glutamine + 17 L-Glutamate + 412 ADP + 10 L-Methionine + 16 L-Serine + 17 L-Alanine + 22 L-Aspartate + 24 Glycine + 15 L-Asparagine + 10 L-Arginine + 2 L-Tryptophan + 16 L-Phenylalanine + 22 L-Lysine + 16 L-Tyrosine + 20 L-Threonine + 7 L-Cysteine + 28 L-Leucine + 5 L-Histidine + 30 L-Valine + 10 L-Proline + 19 L-Isoleucine  (cytoplasm)

11199. PAS_chr1-4_0149_Post_translation_PSTA_sec_RAC_complex
   PAS_chr1-4_0149_peptide => PAS_chr1-4_0149_translocate_1  (cytoplasm)

11200. PAS_chr1-4_0149_Post_translation_PSTA_sec_Ssa1_Ydj1_Snl1_complex
   H2O + ATP + PAS_chr1-4_0149_translocate_1 => H+ + Phosphate + ADP + PAS_chr1-4_0149_translocate_2  (cytoplasm)

11201. PAS_chr1-4_0149_Post_translation_PSTA_sec_SEC61SEC63C_complex
   PAS_chr1-4_0149_translocate_2 => PAS_chr1-4_0149_translocate_3  (cytoplasm)

11202. PAS_chr1-4_0149_OG_EROG_Pmt2p_Pmt5p_Pmt1p_Pmt6p_Pmt4p_complex ER O-glycosylation (PAS_chr1-4_0149_OG_EROG_sec_Pmt2p_Pmt5p_Pmt1p_Pmt6p_Pmt4p_complex)
   4 Dolichyl phosphate D-mannose + PAS_chr1-4_0149 => 4 Dolichyl phosphate + PAS_chr1-4_0149_OG_M1  (endoplasmic reticulum)

11203. PAS chr1-4 0149 OG M1 ERAD misfold sec Kar2p complex (PAS_chr1-4_0149_misfold_ERAD_sec_Kar2p_complex)
   9 ATP + 9 H2O + PAS_chr1-4_0149_OG_M1 => 9 ADP + 9 Phosphate + 9 H+ + PAS_chr1-4_0149_OG_M1_misf  (endoplasmic reticulum)

11204. PAS chr1-4 0149 OG M1 ERAD2B (PAS_chr1-4_0149_ERAD2B)
   PAS_chr1-4_0149_OG_M1_misf => PAS_chr1-4_0149_OG_M1_misf_G1  (endoplasmic reticulum)

11205. PAS_chr1-4_0149_OG_M1_ER no real function3 (PAS_chr1-4_0149_ERAD3B)
   PAS_chr1-4_0149_OG_M1_misf_G1 => PAS_chr1-4_0149_OG_M1_misf_G2  (endoplasmic reticulum)

11206. PAS_chr1-4_0149_OG_M1_ER no real function4 (PAS_chr1-4_0149_ERAD4B)
   PAS_chr1-4_0149_OG_M1_misf_G2 => PAS_chr1-4_0149_OG_M1_misf_G3  (endoplasmic reticulum)

11207. PAS chr1-4 0149 OG M1 GPImisfoldII (PAS_chr1-4_0149_ERAD5B)
   PAS_chr1-4_0149_OG_M1_misf_G3 => PAS_chr1-4_0149_OG_M1_misf_G4  (endoplasmic reticulum)

11208. PAS chr1-4 0149 OG M1 sec Ubc6p Ubc7p Hrd1p Hrd3p Der1p complex (PAS_chr1-4_0149_ERADM_sec_Ubc6p_Ubc7p_Hrd1p_Hrd3p_Der1p_complex)
   PAS_chr1-4_0149_OG_M1_misf_G4 => PAS_chr1-4_0149_OG_M1_misf_G5  (endoplasmic reticulum)

11209. PAS chr1-4 0149 OG M1 ERADM2 sec Ubc6p Ubc7p Doa10p complex (PAS_chr1-4_0149_ERADM2_sec_Ubc6p_Ubc7p_Doa10p_complex)
   PAS_chr1-4_0149_OG_M1_misf_G4 => PAS_chr1-4_0149_OG_M1_misf_G5  (endoplasmic reticulum)

11210. PAS chr1-4 0149 OG M1 cycle accumulation (PAS_chr1-4_0149_cycle_accumulation)
   PAS_chr1-4_0149_OG_M1_misf => PAS_chr1-4_0149_OG_M1_misf2  (endoplasmic reticulum)

11211. PAS chr1-4 0149 OG M1 cycle accumulation sec acc kar2p complex (PAS_chr1-4_0149_cycle_accumulation_sec_acc_Kar2p_complex)
   90 ATP + 90 H2O + PAS_chr1-4_0149_OG_M1_misf2 => 90 ADP + 90 Phosphate + 90 H+ + PAS_chr1-4_0149_OG_M1_misfolding_acc  (endoplasmic reticulum)

11212. PAS_chr1-4_0149_OG_M1_COPII_TransM_ERGL1B_sec_Sec12p_Sar1p_Sec23p_Sec24p_Bet1p_Bos1p_complex Pre budding complex forming for soluble proteins (PAS_chr1-4_0149_COPII_TransM_ERGL1B_sec_Sec12p_Sar1p_Sec23p_Sec24p_Bet1p_Bos1p_complex)
   H2O + GTP + PAS_chr1-4_0149_OG_M1 => Phosphate + H+ + GDP + PAS_chr1-4_0149_OG_M1_COP_coated  (endoplasmic reticulum)

11213. PAS_chr1-4_0149_OG_M1_COPII_TransM_ERGL1B_sec_Sec12p_Sar1p_Shl23p_Lst1p_Bet1p_Bos1p_complex Pre budding complex forming for soluble proteins (PAS_chr1-4_0149_COPII_TransM_ERGL1B_sec_Sec12p_Sar1p_Shl23p_Lst1p_Bet1p_Bos1p_complex)
   H2O + GTP + PAS_chr1-4_0149_OG_M1 => Phosphate + H+ + GDP + PAS_chr1-4_0149_OG_M1_COP_coated  (endoplasmic reticulum)

11214. PAS_chr1-4_0150 folding into c (PAS_chr1-4_0150_folding_c)
   PAS_chr1-4_0150_peptide => PAS_chr1-4_0150_folding  (cytoplasm)

11215. PAS_chr1-4_0150 Misfolding (PAS_chr1-4_0150_misfold_c)
   PAS_chr1-4_0150_folding => PAS_chr1-4_0150_misfolding  (cytoplasm)

11216. PAS_chr1-4_0150 Misfolding (PAS_chr1-4_0150_degradation_misfolding_c)
   PAS_chr1-4_0150_misfolding => PAS_chr1-4_0150_subunit  (cytoplasm)

11217. r_PAS_chr1-4_0150_subunit_degradation
   882 H2O + 882 ATP + PAS_chr1-4_0150_subunit => 882 H+ + 882 Phosphate + 25 L-Glutamine + 39 L-Glutamate + 882 ADP + 9 L-Methionine + 47 L-Serine + 65 L-Alanine + 36 L-Aspartate + 62 Glycine + 29 L-Asparagine + 24 L-Arginine + 9 L-Tryptophan + 31 L-Phenylalanine + 38 L-Lysine + 24 L-Tyrosine + 38 L-Threonine + 2 L-Cysteine + 65 L-Leucine + 18 L-Histidine + 43 L-Valine + 39 L-Proline + 37 L-Isoleucine  (cytoplasm)

11218. PAS_chr1-4_0153 folding into c (PAS_chr1-4_0153_folding_c)
   PAS_chr1-4_0153_peptide => PAS_chr1-4_0153_folding  (cytoplasm)

11219. PAS_chr1-4_0153 Misfolding (PAS_chr1-4_0153_misfold_c)
   PAS_chr1-4_0153_folding => PAS_chr1-4_0153_misfolding  (cytoplasm)

11220. PAS_chr1-4_0153 Misfolding (PAS_chr1-4_0153_degradation_misfolding_c)
   PAS_chr1-4_0153_misfolding => PAS_chr1-4_0153_subunit  (cytoplasm)

11221. r_PAS_chr1-4_0153_subunit_degradation
   1820 H2O + 1820 ATP + PAS_chr1-4_0153_subunit => 1820 H+ + 1820 Phosphate + 54 L-Glutamine + 81 L-Glutamate + 1820 ADP + 17 L-Methionine + 99 L-Serine + 92 L-Alanine + 102 L-Aspartate + 91 Glycine + 61 L-Asparagine + 65 L-Arginine + 14 L-Tryptophan + 54 L-Phenylalanine + 90 L-Lysine + 51 L-Tyrosine + 86 L-Threonine + 7 L-Cysteine + 153 L-Leucine + 25 L-Histidine + 101 L-Valine + 74 L-Proline + 84 L-Isoleucine  (cytoplasm)

11222. PAS_chr1-4_0160 folding into c (PAS_chr1-4_0160_folding_c)
   PAS_chr1-4_0160_peptide => PAS_chr1-4_0160_folding  (cytoplasm)

11223. PAS_chr1-4_0160 Misfolding (PAS_chr1-4_0160_misfold_c)
   PAS_chr1-4_0160_folding => PAS_chr1-4_0160_misfolding  (cytoplasm)

11224. PAS_chr1-4_0160 Misfolding (PAS_chr1-4_0160_degradation_misfolding_c)
   PAS_chr1-4_0160_misfolding => PAS_chr1-4_0160_subunit  (cytoplasm)

11225. r_PAS_chr1-4_0160_subunit_degradation
   1095 H2O + 1095 ATP + PAS_chr1-4_0160_subunit => 1095 H+ + 1095 Phosphate + 36 L-Glutamine + 62 L-Glutamate + 1095 ADP + 15 L-Methionine + 60 L-Serine + 80 L-Alanine + 51 L-Aspartate + 51 Glycine + 25 L-Asparagine + 34 L-Arginine + 3 L-Tryptophan + 27 L-Phenylalanine + 54 L-Lysine + 26 L-Tyrosine + 52 L-Threonine + 14 L-Cysteine + 82 L-Leucine + 13 L-Histidine + 75 L-Valine + 40 L-Proline + 44 L-Isoleucine  (cytoplasm)

11226. PAS_chr1-4_0181 folding into c (PAS_chr1-4_0181_folding_c)
   PAS_chr1-4_0181_peptide => PAS_chr1-4_0181_folding  (cytoplasm)

11227. PAS_chr1-4_0181 Misfolding (PAS_chr1-4_0181_misfold_c)
   PAS_chr1-4_0181_folding => PAS_chr1-4_0181_misfolding  (cytoplasm)

11228. PAS_chr1-4_0181 Misfolding (PAS_chr1-4_0181_degradation_misfolding_c)
   PAS_chr1-4_0181_misfolding => PAS_chr1-4_0181_subunit  (cytoplasm)

11229. r_PAS_chr1-4_0181_subunit_degradation
   538 H2O + 538 ATP + PAS_chr1-4_0181_subunit => 538 H+ + 538 Phosphate + 17 L-Glutamine + 24 L-Glutamate + 538 ADP + 11 L-Methionine + 37 L-Serine + 18 L-Alanine + 26 L-Aspartate + 23 Glycine + 23 L-Asparagine + 20 L-Arginine + 3 L-Tryptophan + 9 L-Phenylalanine + 28 L-Lysine + 16 L-Tyrosine + 15 L-Threonine + 7 L-Cysteine + 34 L-Leucine + 18 L-Histidine + 29 L-Valine + 30 L-Proline + 27 L-Isoleucine  (cytoplasm)

11230. PAS_chr1-4_0187_Post_translation_PSTA_sec_RAC_complex
   PAS_chr1-4_0187_peptide => PAS_chr1-4_0187_translocate_1  (cytoplasm)